One subsystem of MegaModel for ASV00125;seqs=240088;samples=1074 from 3 members (ModelSEED/MicrobiomeNotebooks), a genome-scale metabolic model of an organism or community that the file does not name: 12 reactions and 19 genes.
The model file names no subsystems; reactions are grouped by the subsystem or pathway that their identifiers have in BiGG, VMH, KEGG or MetaCyc, so a group may be only a fragment of its pathway.

1. 2-Deoxy-D-ribose-5-phosphate acetaldehyde-lyase, EC 4.1.2.4
   2-deoxy-D-ribose 5-phosphate(2-) ⇌ Glyceraldehyde 3-phosphate + Acetaldehyde  (cytosol)
   Genes: ASJ35_RS00980 or ASJ35_RS07125

2. 2-dehydro-3-deoxy-D-gluconate-6-phosphate, EC 4.1.2.14
   2-Dehydro-3-deoxy-D-gluconate 6-phosphate ⇌ Glyceraldehyde 3-phosphate + Pyruvate  (cytosol)
   Genes: (ASJ35_RS16795 or ASJ35_RS09405) and (ASJ35_RS09405 or ASJ35_RS16795)

3. Transaldolase, EC 2.2.1.2
   Glyceraldehyde 3-phosphate + Sedoheptulose 7-phosphate ⇌ D-Erythrose 4-phosphate + D-Fructose 6-phosphate  (cytosol)
   Genes: ASJ35_RS11080

4. Sedoheptulose 1,7-bisphosphate D-glyceraldehyde-3-phosphate-lyase, EC 4.1.2.13
   Sedoheptulose 1,7-bisphosphate ⇌ Dihydroxyacetone phosphate + D-Erythrose 4-phosphate  (cytosol)
   Genes: ASJ35_RS14375 or ASJ35_RS03110 or ASJ35_RS13410

5. Transketolase, EC 2.2.1.1
   D-Erythrose 4-phosphate + D-xylulose 5-phosphate(2-) ⇌ D-Fructose 6-phosphate + Glyceraldehyde 3-phosphate  (cytosol)
   Genes: ASJ35_RS12090 or ASJ35_RS12085

6. Transketolase, EC 2.2.1.1
   alpha-D-Ribose 5-phosphate + D-xylulose 5-phosphate(2-) ⇌ Glyceraldehyde 3-phosphate + Sedoheptulose 7-phosphate  (cytosol)
   Genes: ASJ35_RS12090 or ASJ35_RS12085

7. ATPSedoheptulose 7-phosphate 1-phosphotransferase, EC 2.7.1.11
   Sedoheptulose 7-phosphate + ATP → ADP + proton + Sedoheptulose 1,7-bisphosphate  (cytosol)
   Genes: ASJ35_RS13775 or ASJ35_RS12230 or ASJ35_RS08815

8. alpha-D-Glucose 6-phosphate ketol-isomerase, EC 5.3.1.9
   D-Glucose 6-phosphate ⇌ beta-D-glucose 6-phosphate  (cytosol)
   Genes: ASJ35_RS10970

9. 6-Phosphogluconolactonase, EC 3.1.1.31
   6-phospho-D-glucono-1,5-lactone + Water → 6-Phospho-D-gluconate + proton  (cytosol)
   Genes: ASJ35_RS10130

10. D-Ribulokinase, EC 2.7.1.47
   D-ribulose + ATP → ADP + proton + D-ribulose 5-phosphate(2-)  (cytosol)
   Genes: ASJ35_RS17165

11. Ribulose 5-Phosphate 3-Epimerase, EC 5.1.3.1
   D-ribulose 5-phosphate(2-) ⇌ D-xylulose 5-phosphate(2-)  (cytosol)
   Genes: ASJ35_RS13005

12. Ribose-5-Phosphate Isomerase, EC 5.3.1.6
   alpha-D-Ribose 5-phosphate ⇌ D-ribulose 5-phosphate(2-)  (cytosol)
   Genes: ASJ35_RS08630 or ASJ35_RS04140

Genes: ASJ35_RS00980, ASJ35_RS07125, ASJ35_RS16795, ASJ35_RS09405, ASJ35_RS14375, ASJ35_RS03110, ASJ35_RS13410, ASJ35_RS10970, ASJ35_RS13775, ASJ35_RS12230, ASJ35_RS08815, ASJ35_RS10130, ASJ35_RS17165, ASJ35_RS13005, ASJ35_RS08630, ASJ35_RS04140, ASJ35_RS11080, ASJ35_RS12090, ASJ35_RS12085

Subsystem: Pentose phosphate pathway